Purine metabolism (De novo) in an organism or community that the file does not name
Subsystem of SRR9206453.asm1 (Gibbons-Lab/2021_microbiome_course_data), a genome-scale metabolic model of an organism or community that the file does not name. It holds 3 reactions and 4 genes.
The model file names no subsystems; reactions are grouped by the subsystem or pathway that their identifiers have in BiGG, VMH, KEGG or MetaCyc, so a group may be only a fragment of its pathway.

1. Phosphoribosylamine---glycine ligase (PPRGL), EC 6.3.4.13
   ATP + Glycine + 5-Phospho-beta-D-ribosylamine ⇌ ADP + N1-(5-Phospho-D-ribosyl)glycinamide + H+ + Phosphate  (cytosol)
   Genes: k141_13_21
   KEGG R04144; MetaNetX MNXR103139

2. Phosphoribosylformylglycinamidine cyclo-ligase (PRFGCL), EC 6.3.3.1
   ATP + 2-(Formamido)-N1-(5-phospho-D-ribosyl)acetamidine → ADP + 5-amino-1-(5-phospho-D-ribosyl)imidazole + Phosphate + H+  (cytosol)
   Genes: k141_13_18
   Rhea 23032, 23033; MetaNetX MNXR138720

3. Phosphoribosylaminoimidazole carboxylase  ATP dependent (AIRC1)
   5-amino-1-(5-phospho-D-ribosyl)imidazole + ATP + CO2 + H2O → 5-amino-1-(5-phospho-D-ribosyl)imidazole-4-carboxylate + ADP + 2 H+ + Phosphate  (cytosol)
   Genes: k141_13_13 and k141_13_14
   MetaNetX MNXR95643